One subsystem of YL58 (AGStecher/OMM12-Resource), a genome-scale metabolic model of Blautia producta: 10 reactions and 6 genes.

reaction | equation | compartment | EC | gene rule | PMID
D-Glycerate:NAD+ 2-oxidoreductase | NAD + Glycerate ⇌ H+ + NADH + Hydroxypyruvate | cytosol | 1.1.1.81 | QQQ94090_1 or QQQ95280_1 | -
D-Glycerate:NADP+ 2-oxidoreductase | NADP + Glycerate ⇌ H+ + NADPH + Hydroxypyruvate | cytosol | 1.1.1.81 | QQQ94090_1 or QQQ95280_1 | -
2,3-bisphospho-D-glycerate 2-phosphohydrolase | H2O + DPG → Phosphate + 2 H+ + 3-Phosphoglycerate | cytosol | 5.4.2.11, 3.1.3.13 | - | -
2-Phospho-D-glycerate 2,3-phosphomutase | 2-Phospho-D-glycerate ⇌ 3-Phosphoglycerate | cytosol | 5.4.2.12 | QQQ92548_1 | -
3-Phospho-D-erythronate hydro-lyase | 3-Phospho-D-erythronate ⇌ H2O + Phosphoenol-4-deoxy-3-tetrulosonate | cytosol | 4.2.1.11 | QQQ92556_1 | -
ATP:(R)-glycerate 2-phosphotransferase | ATP + Glycerate → H+ + ADP + 2-Phospho-D-glycerate | cytosol | 2.7.1.31 | QQQ94339_1 | -
2-phospho-D-glycerate hydro-lyase (phosphoenolpyruvate-forming) | 2-Phospho-D-glycerate ⇌ H2O + Phosphoenolpyruvate | cytosol | 4.2.1.11 | QQQ92556_1 | -
phosphate:oxaloacetate carboxy-lyase (adding phosphate;phosphoenolpyruvate-forming) | H2O + CO2 + Phosphoenolpyruvate → Phosphate + H+ + Oxaloacetate | cytosol | 4.1.1.31 | - | -
5,10-Methylenetetrahydrofolate:glycine hydroxymethyltransferase | H2O + Glycine + 5-10-Methylenetetrahydrofolate ⇌ L-Serine + Tetrahydrofolate | cytosol | 2.1.2.1 | QQQ94768_1 | -
5,10-methylenetetrahydromethanopterin:glycine hydroxymethyltransferase | L-Serine + H4MPT → H2O + Glycine + 5,10-Methylenetetrahydromethanopterin | cytosol | 2.1.2.1 | QQQ94768_1 | - Closed in the default model.

Subsystem: formaldehyde assimilation I (serine pathway)